143387.63 (emmamglass/PATHGENN): Biotin metabolism
Organism: Fusobacterium necrophorum subsp. funduliforme
7 reactions and 7 genes.
The model file names no subsystems; reactions are grouped by the subsystem or pathway that their identifiers have in BiGG, VMH, KEGG or MetaCyc, so a group may be only a fragment of its pathway.
The model names genes by KEGG entries, such as fnf:BSQ88_06920. These are probably homologs, not this organism's own genes.

1. Biotin:CoA ligase (AMP-forming) (rxn00792_c), EC 6.2.1.11, 6.3.4.10, 6.3.4.11
   BIOT + ATP => Biotinyl-5-AMP + PPi  (cytosol)
   Genes: fnf:BSQ88_06920

2. Biotinyl-5'-AMP:apo-[carboxylase] ligase (AMP-forming) (rxn06864_c), EC 6.3.4.10, 6.3.4.11, 6.3.4.15
   Apo-[carboxylase] + Biotinyl-5-AMP <=> AMP + 2 H+ + Holo-[carboxylase]  (cytosol)
   Genes: fnf:BSQ88_06920

3. Pimelyl-[Acyl-Carrier Protein] Methyl Ester Hydrolase (rxn16573_c), EC 3.1.1.85
   O-[S-(6-methoxycarbonylhexanoyl)pantetheine-4'-phosphoryl]-L-serine(1-) residue + H2O <=> 7-Hydroxy-7-oxoheptanoyl-[acyl-carrier protein] + Methanol  (cytosol)
   Genes: fnf:BSQ88_06865

4. S-Adenosyl-L-Methionine:Malonyl-Coa O-Methyltransferase (rxn16385_c), EC 2.1.1.197
   S-Adenosyl-L-methionine + Malonyl-CoA <=> Malonyl-CoA methyl ester + S-Adenosyl-homocysteine  (cytosol)
   Genes: cbn:CbC4_0593 or fnf:BSQ88_06870

5. 6-Carboxyhexanoyl-Coa:L-Alanine C-Carboxyhexanoyltransferase (Decarboxylating) (rxn02297_c), EC 2.3.1.47
   Pimeloyl-CoA + L-Alanine + H+ <=> 8-Amino-7-oxononanoate + CoA + CO2  (cytosol)
   Genes: fnf:BSQ88_06860

6. 7,8-diaminonanoate transaminase (rxn27779_c), EC 2.6.1.62
   8-Amino-7-oxononanoate + S-Adenosyl-L-methionine <=> 7-8-Diaminononanoate + S-Adenosyl-4-methylthio-2-oxobutanoate  (cytosol)
   Genes: fnf:BSQ88_06905

7. 7,8-Diaminononanoate:carbon-dioxide cyclo-ligase (rxn27785_c), EC 6.3.3.3
   ATP + CO2 + 7-8-Diaminononanoate => Dethiobiotin + ADP + Phosphate + 3 H+  (cytosol)
   Genes: fnf:BSQ88_06910